Amino Acid Metabolism in Achromobacter
Subsystem of Fig3A_workspace (cristalzucsd/Achromobacter_xylosoxidans), a genome-scale metabolic model of Achromobacter. It holds 13 reactions.

- H2O + Gly glu L <-> L-Glutamate + Glycine in the cytosol. Aminopeptidase, no gene assigned.
- H2O + Ala L glu L <-> L-Glutamate + L-Alanine in the cytosol. Aminopeptidase, no gene assigned.
- H2O + L alanylglycine <-> L-Alanine + Glycine in the cytosol. Aminopeptidase, no gene assigned.
- H2O + Ala L asp L <-> L-Aspartate + L-Alanine in the cytosol. Aminopeptidase, no gene assigned.
- H2O + Ala Gln <-> L-Glutamine + L-Alanine in the cytosol. Aminopeptidase, no gene assigned.
- H2O + Ala His <-> L-Alanine + L-Histidine in the cytosol. Aminopeptidase, no gene assigned.
- H2O + Ala Leu <-> L-Alanine + L-Leucine in the cytosol. Aminopeptidase, no gene assigned.
- H2O + Ala L Thr L <-> L-Threonine + L-Alanine in the cytosol. Aminopeptidase, no gene assigned.
- H2O + Met L ala L <-> L-Methionine + L-Alanine in the cytosol. Aminopeptidase, no gene assigned.
- H2O + Gly Met <-> L-Methionine + Glycine in the cytosol. Aminopeptidase, no gene assigned.
- H2O + Gly asn L <-> Glycine + L-Asparagine in the cytosol. Aminopeptidase, no gene assigned.
- H2O + Gly Gln <-> L-Glutamine + Glycine in the cytosol. Aminopeptidase, no gene assigned.
- H2O + Gly pro L -> Glycine + L-Proline in the cytosol. Aminopeptidase, no gene assigned.